# Nitrogen metabolism - Lachnospiraceae bacterium JLR.KK008
KEGG pathway lbp00910
Organism: Lachnospiraceae bacterium JLR.KK008 (Prokaryotes > Bacteria > Clostridia > unclassified Lachnospiraceae)
Genes are placed on KEGG's reference pathway by orthology. The organism may not use every step.
Only part of this genome's gene assignments is listed here.
Class: Metabolism > Energy metabolism

Reactions:
  L-Glutamate <=> Ammonia. L-Glutamate + NADP+ + H2O <=> 2-Oxoglutarate + Ammonia + NADPH + H+ (R00248, EC 1.4.1.13, 1.4.1.4). Catalysed by glutamate dehydrogenase (NADP+): gdhA (V1224_05735); glutamate synthase (NADPH) large chain: gltB (V1224_03770).
  L-Glutamine => L-Glutamate. 2 L-Glutamate + NADP+ <=> L-Glutamine + 2-Oxoglutarate + NADPH + H+ (R00114, EC 1.4.1.13). Catalysed by glutamate synthase (NADPH) large chain: gltB.
